Folate biosynthesis in Saccharomyces cerevisiae S288C
Subsystem of OptFlux repository model yeast_7.6, a genome-scale metabolic model of Saccharomyces cerevisiae S288C. It holds 10 reactions and 8 genes.
The model file names no subsystems; reactions are grouped by the subsystem or pathway that their identifiers have in BiGG, VMH, KEGG or MetaCyc, so a group may be only a fragment of its pathway.

- chorismate + L-glutamine => 4-amino-4-deoxychorismate + L-glutamate in the cytoplasm. 4-amino-4-deoxychorismate synthase, encoded by ABZ1.
- 4-amino-4-deoxychorismate => 4-aminobenzoate + H+ + pyruvate in the cytoplasm. 4-aminobenzoate synthase, encoded by ABZ2.
- 7,8-dihydropteroate + ATP + L-glutamate => ADP + dihydrofolic acid + H+ + phosphate in the cytoplasm. dihydrofolate synthase, encoded by FOL3. PMID 11731153.
- ATP + L-glutamate + THF <=> 5,6,7,8-tetrahydrofolyl-L-glutamic acid + ADP + H+ + phosphate in the cytoplasm. tetrahydrofolate:L-glutamate gamma-ligase (ADP-forming), encoded by RMA1 or MET7. PMID 10799479, 21190580.
- 7,8-dihydroneopterin 3'-triphosphate + 3 H2O => 7,8-dihydroneopterin + 2 H+ + 3 phosphate in the cytoplasm. alkaline phosphatase (dihydroneopterin), encoded by PHO8.
- 7,8-dihydroneopterin => 2-amino-6-(hydroxymethyl)-7,8-dihydropteridin-4-ol + glycolaldehyde in the mitochondrion. dihydroneopterin aldolase, encoded by FOL1.
- 2-amino-6-(hydroxymethyl)-7,8-dihydropteridin-4-ol + ATP => (2-amino-4-hydroxy-7,8-dihydropteridin-6-yl)methyl trihydrogen diphosphate + AMP + H+ in the mitochondrion. 2-amino-4-hydroxy-6-hydroxymethyldihydropteridine diphosphokinase, encoded by FOL1.
- (2-amino-4-hydroxy-7,8-dihydropteridin-6-yl)methyl trihydrogen diphosphate + 4-aminobenzoate => 7,8-dihydropteroate + diphosphate in the mitochondrion. dihydropteroate synthase, encoded by FOL1.
- 2-amino-6-(hydroxymethyl)-7,8-dihydropteridin-4-ol + 4-aminobenzoate => 7,8-dihydropteroate + H2O in the mitochondrion. dihydropteroate synthase, encoded by FOL1.
- 7,8-dihydroneopterin 3'-phosphate + H2O => 7,8-dihydroneopterin + phosphate in the cytoplasm. dihydroneopterin monophosphate dephosphorylase, encoded by GET3.

Genes: FOL1, ABZ1, ABZ2, PHO8, FOL3, GET3, RMA1, MET7